biotin biosynthesis I in Treponema sp. UBA3862
Subsystem of 1947718.0 (lanl/friendlyNets), a genome-scale metabolic model of Treponema sp. UBA3862. It holds 9 reactions and 4 genes.
The model file names no subsystems; reactions are grouped by the subsystem or pathway that their identifiers have in BiGG, VMH, KEGG or MetaCyc, so a group may be only a fragment of its pathway.

- S-Adenosyl-L-methionine + Malonyl-acyl-carrierprotein- -> S-Adenosyl-homocysteine + Malonyl-acp-methyl-ester in the cytosol. rxn41452_c0 (EC 2.1.1.197), no gene assigned.
- Malonyl-acp-methyl-ester + Malonyl-acyl-carrierprotein- <-> CO2 + ACP + 3-Ketoglutaryl-ACP-methyl-ester in the cytosol. 3-oxo-glutaryl-[acp] methyl ester synthase, encoded by MCR5172936.1 or MCR5171842.1.
- 3-Ketoglutaryl-ACP-methyl-ester + NADPH + H+ <-> 3-Hydroxyglutaryl-ACP-methyl-ester + NADP in the cytosol. 3-oxo-glutaryl-[acp] methyl ester reductase (EC 1.1.1.100), encoded by MCR5172937.1.
- 3-Hydroxyglutaryl-ACP-methyl-ester -> Enoylglutaryl-ACP-methyl-esters + H2O in the cytosol. RXN-11477 (EC 4.2.1.59), encoded by MCR5172935.1.
- NADPH + H+ + Enoylglutaryl-ACP-methyl-esters -> NADP + Glutaryl-ACP-methyl-esters in the cytosol. RXN-11478 (EC 1.3.1.10), no gene assigned.
- Glutaryl-ACP-methyl-esters + Malonyl-acyl-carrierprotein- -> CO2 + ACP + 3-Ketopimeloyl-ACP-methyl-esters in the cytosol. RXN-11479 (EC 2.3.1.41), encoded by MCR5171842.1.
- 3-Ketopimeloyl-ACP-methyl-esters + NADPH + H+ <-> NADP + 3-hydroxypimeloyl-ACP-methyl-esters in the cytosol. 3-oxo-pimeloyl-[acp] methyl ester reductase (EC 1.1.1.100), encoded by MCR5172937.1.
- 3-hydroxypimeloyl-ACP-methyl-esters -> Enoylpimeloyl-ACP-methyl-esters + H2O in the cytosol. RXN-11481 (EC 4.2.1.59), encoded by MCR5172935.1.
- NADPH + H+ + Enoylpimeloyl-ACP-methyl-esters -> NADP + O-[S-(6-methoxycarbonylhexanoyl)pantetheine-4'-phosphoryl]-L-serine(1-) residue in the cytosol. RXN-11482 (EC 1.3.1.10), no gene assigned.